Reactions with no subsystem in Escherichia coli (genome 562.13747) (part 4 of 5)
Subsystem of BiGGr 562_13747, a genome-scale metabolic model of Escherichia coli (genome 562.13747). It holds 579 reactions and 253 genes.

350. Hydrogen peroxide reductase (thioredoxin) (__Ecoli_panGEMs__THIORDXi)
   hydrogen peroxide + Reduced thioredoxin => 2 H2O + Oxidized thioredoxin  (cytosol)
   Genes: (DBMFNDLI_01525 and DBMFNDLI_03566) or DBMFNDLI_03204 or (DBMFNDLI_03457 and DBMFNDLI_03566)

351. DsbD reductase (__Ecoli_panGEMs__DSBDR)
   Fused thiol:disulfide interchange protein (oxidized) + Reduced thioredoxin => Fused thiol:disulfide interchange protein (reduced) + Oxidized thioredoxin  (cytosol)
   Genes: (DBMFNDLI_03457 and DBMFNDLI_01074) or (DBMFNDLI_01525 and DBMFNDLI_01074)

352. Heme O synthase (__Ecoli_panGEMs__HEMEOS)
   2-trans,6-trans-farnesyl diphosphate(3-) + H2O + ferroheme b(2-) => ferroheme o(2-) + diphosphate(3-)  (cytosol)
   Genes: DBMFNDLI_00411

353. isochorismate synthase (ICHORS:2)
   chorismate(2-) => isochorismate(2-)  (cytosol)
   Genes: DBMFNDLI_00213

354. Dihydroneopterin monophosphate dephosphorylase (__Ecoli_panGEMs__DNMPPA)
   7,8-dihydroneopterin 3'-phosphate(2-) + H2O => Dihydroneopterin + phosphate  (cytosol)

355. Dihydroneopterin epimerase (__Ecoli_panGEMs__DHNPTE)
   Dihydroneopterin <=> 7,8-dihydromonapterin  (cytosol)
   Genes: DBMFNDLI_02286

356. Cyanide sulfurtransferase (__Ecoli_panGEMs__CYANST)
   hydrogen cyanide + Thiosulfate => hydron + sulfite + thiocyanate  (cytosol)
   Genes: DBMFNDLI_01907 or DBMFNDLI_02787 or DBMFNDLI_03520

357. GDP-D-mannose dehydratase (__Ecoli_panGEMs__GMAND)
   GDP-alpha-D-mannose(2-) => Ecoli_panGEMs__gdpofuc_DUP1 + H2O  (cytosol)
   Genes: DBMFNDLI_04075

358. GDP-4-dehydro-6-deoxy-D-mannose epimerase (__Ecoli_panGEMs__GDMANE)
   Ecoli_panGEMs__gdpofuc_DUP1 => GDP-4-dehydro-6-deoxy-alpha-D-mannose(2-)  (cytosol)
   Genes: DBMFNDLI_04076

359. glutaminase (GLUN_1)
   L-glutamine + H2O => L-glutamate(1-) + ammonium  (cytosol)
   Genes: DBMFNDLI_00355 or DBMFNDLI_05168

360. DTDP-4-amino-4,6-dideoxy-D-glucose transaminase (__Ecoli_panGEMs__TDPAGTA)
   dTDP-4-dehydro-6-deoxy-alpha-D-glucose(2-) + L-glutamate(1-) => 2-oxoglutarate(2-) + DTDP-4-amino-4,6-dideoxy-D-galactose  (cytosol)
   Genes: DBMFNDLI_01515

361. L-ascorbate 6-phosphate lactonase (__Ecoli_panGEMs__ASCBPL)
   L-ascorbate-6-phosphate + H2O => 3-dehydro-L-gulonate 6-phosphate + hydron  (cytosol)
   Genes: DBMFNDLI_01017

362. Phosphonate hydrogenase (periplasm) (PPTHpp)
   H2O + hydrogenphosphite => dihydrogen + phosphate  (periplasm)
   Genes: DBMFNDLI_00457

363. Cyanide sulfurtransferase (periplasmic) (__Ecoli_panGEMs__CYANSTpp)
   hydrogen cyanide + Thiosulfate => hydron + sulfite + thiocyanate  (periplasm)
   Genes: DBMFNDLI_04911

364. superoxide dismutase (SPODMpp), EC 1.15.1.1
   2 hydron + 2 superoxide => hydrogen peroxide + dioxygen  (periplasm)
   Genes: DBMFNDLI_03270

365. Core oligosaccharide lipid A:hexadecanoate transferase (n-C16:0) (extracellular membrane) (__Ecoli_panGEMs__LIPAHT2ex)
   Core oligosaccharide lipid A + hydron + hexadecanoate => H2O + Hepta-acylated core oligosaccharide lipid A (E. coli)  (extracellular space)
   Genes: DBMFNDLI_00183

366. Lipid A:hexadecanoate transferase (n-C16:0) (extracellular membrane) (__Ecoli_panGEMs__LIPAHTex)
   hydron + hexadecanoate + (Kdo)2-lipid A(6-) (E. coli) => H2O + Hepta-acylated KDO(2)-lipid (A)  (extracellular space)
   Genes: DBMFNDLI_00183

367. Enterobacterial common antigen polymerase (periplasm) (__Ecoli_panGEMs__ECAP1pp)
   2 alpha-D-FucNAc4-(1->4)-beta-D-ManNAcA-(1->4)-D-GlcNAc-undecaprenyl diphosphate(3-) => (enterobacterial common antigen)x2 undecaprenyl-diphosphate + hydron + ditrans,polycis-undecaprenyl diphosphate(3-)  (periplasm)
   Genes: DBMFNDLI_01521 and DBMFNDLI_01512

368. Enterobacterial common antigen polymerase (periplasm) (__Ecoli_panGEMs__ECAP2pp)
   (enterobacterial common antigen)x2 undecaprenyl-diphosphate + alpha-D-FucNAc4-(1->4)-beta-D-ManNAcA-(1->4)-D-GlcNAc-undecaprenyl diphosphate(3-) => (enterobacterial common antigen)x3 undecaprenyl-diphosphate + hydron + ditrans,polycis-undecaprenyl diphosphate(3-)  (periplasm)
   Genes: DBMFNDLI_01521 and DBMFNDLI_01512

369. Enterobacterial common antigen polymerase (periplasm) (__Ecoli_panGEMs__ECAP3pp)
   (enterobacterial common antigen)x3 undecaprenyl-diphosphate + alpha-D-FucNAc4-(1->4)-beta-D-ManNAcA-(1->4)-D-GlcNAc-undecaprenyl diphosphate(3-) => (enterobacterial common antigen)x4 undecaprenyl-diphosphate + hydron + ditrans,polycis-undecaprenyl diphosphate(3-)  (periplasm)
   Genes: DBMFNDLI_01521 and DBMFNDLI_01512

370. Enterobacterial common antigen (x4) O-antigen ligase (periplasm) (__Ecoli_panGEMs__ECA4OALpp)
   Core oligosaccharide lipid A + (enterobacterial common antigen)x4 undecaprenyl-diphosphate => (enterobacterial common antigen)x4 core oligosaccharide lipid A + hydron + ditrans,polycis-undecaprenyl diphosphate(3-)  (periplasm)
   Genes: GAP

371. Lipid A core kinase (periplasm) (__Ecoli_panGEMs__COLIPAKpp)
   Core oligosaccharide lipid A + ditrans,polycis-undecaprenyl diphosphate(3-) => Core oligosaccharide lipid A diphosphate + ditrans,polycis-undecaprenyl phosphate(2-)  (periplasm)
   Genes: DBMFNDLI_03918

372. Fe(III)hydroxamate reductase (__Ecoli_panGEMs__FE3HOXR3)
   2 Fe(III)hydroxamate + 1,5-dihydroriboflavin => 2 iron(2+) + 2 Fe(III)hydoxamate, unloaded + 2 hydron + riboflavin  (cytosol)

373. Fe-enterobactin reduction (Fe(III)-unloading) (__Ecoli_panGEMs__FEENTERR3)
   2 Fe-enterobactin + 1,5-dihydroriboflavin => 2 enterobactin + 2 iron(2+) + 2 hydron + riboflavin  (cytosol)

374. 4-amino-4-deoxy-L-arabinotransferase (LPS lipid A modification, periplasmic face of membrane)) (__Ecoli_panGEMs__LA4NTpp)
   Core oligosaccharide lipid A + Undecaprenyl phosphate-4-amino-4-deoxy-L-arabinose => 4-Amino-4-deoxy-L-arabinose modified core oligosaccharide lipid A + ditrans,polycis-undecaprenyl phosphate(2-)  (periplasm)
   Genes: DBMFNDLI_03846

375. N-Acetyl-D-glucosamine(anhydrous)N-Acetylmuramyl-tetrapeptide amidase (__Ecoli_panGEMs__AGM4PA)
   N-Acetyl-D-glucosamine(anhydrous)N-Acetylmuramyl-tetrapeptide + H2O => L-alanine-D-glutamate-meso-2,6-diaminoheptanedioate-D-alanine + N-Acetyl-D-glucosamine(anhydrous)N-Acetylmuramic acid  (cytosol)
   Genes: DBMFNDLI_00708

376. Tetrapeptide L,D-carboxypeptidase (__Ecoli_panGEMs__4PCP)
   L-alanine-D-glutamate-meso-2,6-diaminoheptanedioate-D-alanine + H2O => L-alanine-D-glutamate-meso-2,6-diaminoheptanedioate + D-alanine  (cytosol)
   Genes: DBMFNDLI_04777

377. L-alanyl-gamma-D-glutamyl-meso-diaminopimelate hydrolase (__Ecoli_panGEMs__LADGMDH)
   L-alanine-D-glutamate-meso-2,6-diaminoheptanedioate + H2O => meso-2,6-diaminopimelic acid dizwitterion + L-alanyl-D-glutamate(1-)  (cytosol)
   Genes: DBMFNDLI_04929

378. UDP-N-acetylmuramate:L-alanyl-gamma-D-glutamyl-meso-diaminopimelate ligase (__Ecoli_panGEMs__UM3PL)
   L-alanine-D-glutamate-meso-2,6-diaminoheptanedioate + ATP(4-) + UDP-N-acetyl-alpha-D-muramate(3-) => ADP(3-) + hydron + phosphate + UDP-N-acetyl-alpha-D-muramoyl-L-alanyl-D-gamma-glutamyl-meso-2,6-diaminoheptanedioate(4-)  (cytosol)
   Genes: DBMFNDLI_00972

379. D-Amino acid dehydrogenase (__Ecoli_panGEMs__DAAD)
   D-alanine + FAD + H2O => FADH2(2-) + ammonium + pyruvate  (cytosol)
   Genes: DBMFNDLI_04773

380. UDP-N-acetylmuramate:L-alanyl-gamma-D-glutamyl-meso-diaminopimelate-D-alanine ligase (__Ecoli_panGEMs__UM4PL)
   L-alanine-D-glutamate-meso-2,6-diaminoheptanedioate-D-alanine + ATP(4-) + UDP-N-acetyl-alpha-D-muramate(3-) => ADP(3-) + hydron + phosphate + UDP-N-acetylmuramoyl-L-alanyl-D-gamma-glutamyl-meso-2,6-diaminopimelate-D-alanine  (cytosol)
   Genes: DBMFNDLI_00972

381. UDP-N-acetylmuramoyl-L-alanyl-D-gamma-glutamyl-meso-2,6-diaminopimelate-D-alanine L,D-carboxypeptidase (__Ecoli_panGEMs__UM4PCP)
   H2O + UDP-N-acetylmuramoyl-L-alanyl-D-gamma-glutamyl-meso-2,6-diaminopimelate-D-alanine => D-alanine + UDP-N-acetyl-alpha-D-muramoyl-L-alanyl-D-gamma-glutamyl-meso-2,6-diaminoheptanedioate(4-)  (cytosol)
   Genes: DBMFNDLI_04777

382. N-Acetyl-D-glucosamine(anhydrous)N-Acetylmuramyl beta -1,4-N-acetylglucosaminidase (__Ecoli_panGEMs__AGMH)
   N-Acetyl-D-glucosamine(anhydrous)N-Acetylmuramic acid + H2O => N-acetyl-D-glucosamine + 1,6-anhydro-N-acetyl-beta-muramate  (cytosol)
   Genes: DBMFNDLI_04642

383. 2,3-diaminopropionate amonnia lyase (__Ecoli_panGEMs__DAPAL)
   2,3-diaminopropionate + H2O => 2 ammonium + pyruvate  (cytosol)
   Genes: DBMFNDLI_02538

384. Aerobactin reductase (__Ecoli_panGEMs__ARBTNR3)
   2 Aerobactin + 1,5-dihydroriboflavin => 2 aerobactinate(3-) + 2 iron(2+) + 2 hydron + riboflavin  (cytosol)

385. Ferroxamine reductase (__Ecoli_panGEMs__FEOXAMR3)
   2 Generic ferrioxamine-Fe-III + 1,5-dihydroriboflavin => 2 iron(2+) + 2 Ferroxamine minus Fe(3) + 2 hydron + riboflavin  (cytosol)
   Genes: DBMFNDLI_00850

386. Ferrichrome reductase (__Ecoli_panGEMs__FECRMR3)
   2 Ferrichrome + 1,5-dihydroriboflavin => 2 iron(2+) + 2 Ferrichrome minus Fe(III) + 2 hydron + riboflavin  (cytosol)

387. Coprogen(Fe(III)) reductase (__Ecoli_panGEMs__CPGNR3)
   2 Coprogen + 1,5-dihydroriboflavin => 2 Coprogen unloaded (no Fe(III)) + 2 iron(2+) + 2 hydron + riboflavin  (cytosol)

388. Alpha-amylase (__Ecoli_panGEMs__AAMYL)
   1,4-alpha-D-glucan => Maltohexaose  (cytosol)
   Genes: DBMFNDLI_02898

389. Alpha-amylase (periplasm) (__Ecoli_panGEMs__AAMYLpp)
   1,4-alpha-D-glucan => Maltohexaose  (periplasm)
   Genes: DBMFNDLI_01736

390. N-Acetyl-D-glucosamine(anhydrous)N-Acetylmuramyl-tetrapeptide L,D-carboxypeptidase (__Ecoli_panGEMs__AGM4PCP)
   N-Acetyl-D-glucosamine(anhydrous)N-Acetylmuramyl-tetrapeptide + H2O => D-alanine + N-Acetyl-D-glucosamine(anhydrous)N-Acetylmuramyl-tripeptide  (cytosol)
   Genes: DBMFNDLI_04777

391. N-Acetyl-D-glucosamine(anhydrous)N-Acetylmuramyl-tripeptide amidase (__Ecoli_panGEMs__AGM3PA)
   N-Acetyl-D-glucosamine(anhydrous)N-Acetylmuramyl-tripeptide + H2O => L-alanine-D-glutamate-meso-2,6-diaminoheptanedioate + N-Acetyl-D-glucosamine(anhydrous)N-Acetylmuramic acid  (cytosol)
   Genes: DBMFNDLI_00708

392. N-Acetyl-D-glucosamine(anhydrous)N-Acetylmuramyl-tripeptide beta -1,4-N-acetylglucosaminidase (__Ecoli_panGEMs__AGM3PH)
   N-Acetyl-D-glucosamine(anhydrous)N-Acetylmuramyl-tripeptide + H2O => N-acetyl-D-glucosamine + 1,6-anhydrous-N-Acetylmuramyl-tripeptide  (cytosol)
   Genes: DBMFNDLI_04642

393. Anhydrous-N-Acetylmuramyl-tripeptide amidase (__Ecoli_panGEMs__AM3PA)
   1,6-anhydrous-N-Acetylmuramyl-tripeptide + H2O => L-alanine-D-glutamate-meso-2,6-diaminoheptanedioate + 1,6-anhydro-N-acetyl-beta-muramate  (cytosol)
   Genes: DBMFNDLI_00708

394. Selenophosphate synthase (__Ecoli_panGEMs__SELNPS)
   ATP(4-) + H2O + selanide => adenosine 5'-monophosphate(2-) + phosphate + Selenophosphate  (cytosol)
   Genes: DBMFNDLI_03104

395. selenophosphate:O-phospho-L-seryl-tRNASec selenium transferase (__Ecoli_panGEMs__R08224)
   Ecoli_panGEMs__C16638 + H2O + Selenophosphate => 2 phosphate + Ecoli_panGEMs__sectrna  (cytosol)
   Genes: DBMFNDLI_01716

396. Undecaprenyl phosphate-L-Ara4FN transferase (__Ecoli_panGEMs__UPLA4FNT)
   ditrans,polycis-undecaprenyl phosphate(2-) + UDP-4-deoxy-4-formamido-beta-L-arabinopyranose(2-) => Undecaprenyl phosphate-4-amino-4-formyl-L-arabinose + UDP(3-)  (cytosol)
   Genes: DBMFNDLI_03849

397. Undecaprenyl phosphate-L-Ara4FN formylase (__Ecoli_panGEMs__UPLA4FNF)
   H2O + Undecaprenyl phosphate-4-amino-4-formyl-L-arabinose => formate + Undecaprenyl phosphate-4-amino-4-deoxy-L-arabinose  (cytosol)
   Genes: DBMFNDLI_03847

398. Heptosyltransferase II (LPS core synthesis) (__Ecoli_panGEMs__HEPT2)
   ADP-L-glycero-beta-D-manno-heptose(2-) + heptosyl-(KDO)2-lipid A(6-) => ADP(3-) + hydron + Heptosyl-heptosyl-kdo2-lipidA  (cytosol)
   Genes: DBMFNDLI_01683

399. LPS heptose kinase I (LPS core synthesis) (__Ecoli_panGEMs__HEPK1)
   ATP(4-) + Heptosyl-heptosyl-kdo2-lipidA => ADP(3-) + hydron + Phospho-heptosyl-heptosyl-kdo2-lipidA  (cytosol)
   Genes: DBMFNDLI_01676

400. Heptosyltransferase III (LPS core synthesis) (__Ecoli_panGEMs__HEPT3)
   ADP-L-glycero-beta-D-manno-heptose(2-) + Phospho-heptosyl-heptosyl-kdo2-lipidA => ADP(3-) + hydron + Heptosyl-phospho-heptosyl-heptosyl-kdo2-lipidA  (cytosol)
   Genes: DBMFNDLI_01674

401. LPS heptose kinase II (LPS core synthesis) (__Ecoli_panGEMs__HEPK2)
   ATP(4-) + Heptosyl-phospho-heptosyl-heptosyl-kdo2-lipidA => ADP(3-) + hydron + Phospho-heptosyl-phospho-heptosyl-heptosyl-kdo2-lipidA  (cytosol)
   Genes: GAP

402. 3-deoxy-D-manno-octulosonic acid transferase III (LPS core biosynthesis) (__Ecoli_panGEMs__MOAT3C)
   CMP-3-deoxy-beta-D-manno-octulosonate(2-) + Phospho-heptosyl-phospho-heptosyl-heptosyl-kdo2-lipidA => cytidine 5'-monophosphate(2-) + hydron + Kdo-phospho-heptosyl-phospho-heptosyl-heptosyl-kdo2-lipidA  (cytosol)
   Genes: GAP

403. Rhamnosyltransferase I (LPS core biosynthesis) (__Ecoli_panGEMs__RHAT1)
   dTDP-6-deoxy-beta-L-mannose(2-) + Kdo-phospho-heptosyl-phospho-heptosyl-heptosyl-kdo2-lipidA => dTDP(3-) + hydron + Inner core oligosaccharide lipid A (E coli)  (cytosol)
   Genes: GAP

404. Glucosyltransferase I (LPS core synthesis) (__Ecoli_panGEMs__GLCTR1)
   Inner core oligosaccharide lipid A (E coli) + UDP-alpha-D-glucose(2-) => Glucosyl-inner core oligosaccharide lipid A + hydron + UDP(3-)  (cytosol)
   Genes: DBMFNDLI_01675

405. Galactosyltransferase I (LPS core synthesis) (__Ecoli_panGEMs__GALT1)
   Glucosyl-inner core oligosaccharide lipid A + UDP-alpha-D-glucose(2-) => Galactosyl-glucosyl-inner core oligosaccharide lipid A + hydron + UDP(3-)  (cytosol)
   Genes: GAP

406. Glucosyltransferase II (LPS core synthesis) (__Ecoli_panGEMs__GLCTR2)
   Galactosyl-glucosyl-inner core oligosaccharide lipid A + UDP-alpha-D-glucose(2-) => Glucosyl-galactosyl-glucosyl-inner core oligosaccharide lipid A + hydron + UDP(3-)  (cytosol)
   Genes: GAP

407. Glucosyltransferase III (LPS core synthesis) (__Ecoli_panGEMs__GLCTR3)
   Glucosyl-galactosyl-glucosyl-inner core oligosaccharide lipid A + UDP-alpha-D-glucose(2-) => Glucosyl-glucosyl-galactosyl-glucosyl-inner core oligosaccharide lipid A + hydron + UDP(3-)  (cytosol)
   Genes: GAP

408. Heptosyltransferase IV (LPS core synthesis) (__Ecoli_panGEMs__HEPT4)
   ADP-L-glycero-beta-D-manno-heptose(2-) + Glucosyl-glucosyl-galactosyl-glucosyl-inner core oligosaccharide lipid A => ADP(3-) + Core oligosaccharide lipid A + hydron  (cytosol)
   Genes: GAP

409. ATP maintenance requirement (ATPM:2)
   ATP(4-) + H2O => ADP(3-) + hydron + phosphate  (cytosol)
   Genes: DBMFNDLI_00156 or DBMFNDLI_01048

410. Phosphoribosylaminoimidazole synthase (__Ecoli_panGEMs__PRAIS)
   ATP(4-) + 2-formamido-N(1)-(5-O-phosphonato-beta-D-ribosyl)acetamidine => ADP(3-) + 5-amino-1-(5-phospho-D-ribosyl)imidazole + 2 hydron + phosphate  (cytosol)
   Genes: DBMFNDLI_03543

411. Phosphoribosylaminoimidazole carboxylase (__Ecoli_panGEMs__AIRC2)
   5-amino-1-(5-phospho-D-ribosyl)imidazole + ATP(4-) + hydrogencarbonate => 5-carboxylatoamino-1-(5-O-phosphonato-D-ribosyl)imidazole(3-) + ADP(3-) + hydron + phosphate  (cytosol)
   Genes: DBMFNDLI_00320

412. Phospholipase A1 (phosphatidylethanolamine, n-C14:0) (periplasm) (__Ecoli_panGEMs__PLIPA1E140pp)
   H2O + Phosphatidylethanolamine (ditetradecanoyl, n-C14:0) => PE(0:0/14:0) + hydron + tetradecanoate  (periplasm)
   Genes: DBMFNDLI_01481

413. Phospholipase A1 (phosphatidylethanolamine, n-C16:1) (periplasm) (__Ecoli_panGEMs__PLIPA1E161pp)
   H2O + Phosphatidylethanolamine (dihexadec-9enoyl, n-C16:1) => 2-Acyl-sn-glycero-3-phosphoethanolamine (n-C16:1) + hydron + palmitoleate  (periplasm)
   Genes: DBMFNDLI_01481

414. Lysophospholipase L2 (2-acylglycerophosphoglycerol, n-C16:1) (__Ecoli_panGEMs__LPLIPAL2G161)
   2-Acyl-sn-glycero-3-phosphoglycerol (n-C16:1) + H2O => sn-glycero-3-phosphoglycerol(1-) + hydron + palmitoleate  (cytosol)
   Genes: DBMFNDLI_01477

415. Lysophospholipase L2 (2-acylglycerophosphoglycerol, n-C18:1) (__Ecoli_panGEMs__LPLIPAL2G181)
   2-Acyl-sn-glycero-3-phosphoglycerol (n-C18:1) + H2O => sn-glycero-3-phosphoglycerol(1-) + hydron + oleate  (cytosol)
   Genes: DBMFNDLI_01477

416. Lysophospholipase L2 (2-acylglycerophosphoethanolamine, n-C14:1) (__Ecoli_panGEMs__LPLIPAL2E141)
   2-Acyl-sn-glycero-3-phosphoethanolamine (n-C14:1) + H2O => glycerophosphatidylethanolamine + hydron + myristoleate  (cytosol)
   Genes: DBMFNDLI_01477

417. Lysophospholipase L2 (2-acylglycerophosphoethanolamine, n-C16:1) (__Ecoli_panGEMs__LPLIPAL2E161)
   2-Acyl-sn-glycero-3-phosphoethanolamine (n-C16:1) + H2O => glycerophosphatidylethanolamine + hydron + palmitoleate  (cytosol)
   Genes: DBMFNDLI_01477

418. Lysophospholipase L2 (2-acylglycerophosphoethanolamine, n-C18:1) (__Ecoli_panGEMs__LPLIPAL2E181)
   2-Acyl-sn-glycero-3-phosphoethanolamine (n-C18:1) + H2O => glycerophosphatidylethanolamine + hydron + oleate  (cytosol)
   Genes: DBMFNDLI_01477

419. Lysophospholipase L2 (2-acylglycerophosphoglycerol, n-C18:0) (__Ecoli_panGEMs__LPLIPAL2G180)
   2-Acyl-sn-glycero-3-phosphoglycerol (n-C18:0) + H2O => sn-glycero-3-phosphoglycerol(1-) + hydron + octadecanoate  (cytosol)
   Genes: DBMFNDLI_01477

420. Lysophospholipase L2 (2-acylglycerophosphoglycerol, n-C14:1) (__Ecoli_panGEMs__LPLIPAL2G141)
   2-Acyl-sn-glycero-3-phosphoglycerol (n-C14:1) + H2O => sn-glycero-3-phosphoglycerol(1-) + hydron + myristoleate  (cytosol)
   Genes: DBMFNDLI_01477

421. Phospholipase A1 (phosphatidylethanolamine, n-C12:0) (periplasm) (__Ecoli_panGEMs__PLIPA1E120pp)
   H2O + Phosphatidylethanolamine (didodecanoyl, n-C12:0) => 2-Acyl-sn-glycero-3-phosphoethanolamine (n-C12:0) + dodecanoate + hydron  (periplasm)
   Genes: DBMFNDLI_01481

422. Apolipoprotein N-acyltransferase (phosphatidylethanolamine, periplasm) (__Ecoli_panGEMs__ALPATE160pp)
   Applipoprotein + 1,2-dihexadecanoyl-sn-glycero-3-phosphoethanolamine zwitterion => 2-hexadecanoyl-sn-glycero-3-phosphoethanolamine zwitterion + Lipoprotein  (periplasm)
   Genes: DBMFNDLI_03238 and DBMFNDLI_00149

423. Phospholipase A1 (phosphatidylethanolamine, n-C18:1) (periplasm) (__Ecoli_panGEMs__PLIPA1E181pp)
   H2O + Phosphatidylethanolamine (dioctadec-11-enoyl, n-C18:1) => 2-Acyl-sn-glycero-3-phosphoethanolamine (n-C18:1) + hydron + oleate  (periplasm)
   Genes: DBMFNDLI_01481

424. Phosphatidylglycerol phosphate phosphatase (periplasm, n-C14:0) (__Ecoli_panGEMs__PGPP140pp)
   H2O + Phosphatidylglycerophosphate (ditetradecanoyl, n-C14:0) => Phosphatidylglycerol (ditetradecanoyl, n-C14:0) + phosphate  (periplasm)
   Genes: DBMFNDLI_00424 or DBMFNDLI_04880

425. Phospholipase A1 (phosphatidylglycerol, n-C14:0) (periplasm) (__Ecoli_panGEMs__PLIPA1G140pp)
   H2O + Phosphatidylglycerol (ditetradecanoyl, n-C14:0) => 2-Acyl-sn-glycero-3-phosphoglycerol (n-C14:0) + hydron + tetradecanoate  (periplasm)
   Genes: DBMFNDLI_01481

426. Phospholipase A2 (phosphatidylglycerol, n-C14:0) (periplasm) (__Ecoli_panGEMs__PLIPA2G140pp)
   H2O + Phosphatidylglycerol (ditetradecanoyl, n-C14:0) => 1-tetradecanoyl-sn-glycero-3-phospho-(1'-sn-glycerol)(1-) + hydron + tetradecanoate  (periplasm)
   Genes: DBMFNDLI_01481

427. Cardiolipin synthase (periplasmic, n-C14:0) (__Ecoli_panGEMs__CLPNS140pp)
   2 Phosphatidylglycerol (ditetradecanoyl, n-C14:0) <=> Cardiolipin (tetratetradecanoyl, n-C14:0) + glycerol  (periplasm)
   Genes: DBMFNDLI_04835 or DBMFNDLI_04248

428. Cardiolipin hydrolase (periplasm, n-C14:0) (__Ecoli_panGEMs__CLPNH140pp)
   Cardiolipin (tetratetradecanoyl, n-C14:0) + H2O => hydron + 1,2-dimyrsitoylphosphatidate(2-) + Phosphatidylglycerol (ditetradecanoyl, n-C14:0)  (periplasm)

429. Phospholipase A2 (phosphatidate, n-C14:0) (periplasm) (__Ecoli_panGEMs__PLIPA2A140pp)
   H2O + 1,2-dimyrsitoylphosphatidate(2-) => 1-tetradecanoyl-sn-glycerol 3-phosphate + hydron + tetradecanoate  (periplasm)
   Genes: DBMFNDLI_01481

430. Lysophospholipase L1 (2-acylglycerophosphotidate, n-C14:0) (periplasm) (__Ecoli_panGEMs__LPLIPAL1A140pp)
   1-tetradecanoyl-sn-glycerol 3-phosphate + H2O => sn-glycerol 3-phosphate(2-) + hydron + tetradecanoate  (periplasm)
   Genes: DBMFNDLI_00346

431. Phospholipase A1 (phosphatidate, n-C14:0) (periplasm) (__Ecoli_panGEMs__PLIPA1A140pp)
   H2O + 1,2-dimyrsitoylphosphatidate(2-) => 2-tetradecanoyl-sn-glycerol 3-phosphate + tetradecanoate  (periplasm)
   Genes: DBMFNDLI_01481

432. Cardiolipin synthase (periplasmic, n-C18:0) (__Ecoli_panGEMs__CLPNS180pp)
   2 Phosphatidylglycerol (dioctadecanoyl, n-C18:0) <=> Cardiolipin (tetraoctadecanoyl, n-C18:0) + glycerol  (periplasm)
   Genes: DBMFNDLI_04835 or DBMFNDLI_04248

433. Cardiolipin hydrolase (periplasm, n-C18:0) (__Ecoli_panGEMs__CLPNH180pp)
   Cardiolipin (tetraoctadecanoyl, n-C18:0) + H2O => hydron + 1,2-dioctadecanoyl-sn-glycerol 3-phosphate + Phosphatidylglycerol (dioctadecanoyl, n-C18:0)  (periplasm)

434. Phosphatidate phosphatase (periplasmic, n-C18:0) (__Ecoli_panGEMs__PAPA180pp)
   H2O + 1,2-dioctadecanoyl-sn-glycerol 3-phosphate => 1,2-dioctadecanoyl-sn-glycerol + phosphate  (periplasm)
   Genes: DBMFNDLI_04880

435. Phospholipase A2 (phosphatidate, n-C18:0) (periplasm) (__Ecoli_panGEMs__PLIPA2A180pp)
   H2O + 1,2-dioctadecanoyl-sn-glycerol 3-phosphate => 1-stearoyl-sn-glycero-3-phosphate(2-) + hydron + octadecanoate  (periplasm)
   Genes: DBMFNDLI_01481

436. Phospholipase A1 (phosphatidate, n-C18:0) (periplasm) (__Ecoli_panGEMs__PLIPA1A180pp)
   H2O + 1,2-dioctadecanoyl-sn-glycerol 3-phosphate => 2-octadecanoyl-sn-glycerol 3-phosphate + octadecanoate  (periplasm)
   Genes: DBMFNDLI_01481

437. Phospholipase A1 (phosphatidylglycerol, n-C18:0) (periplasm) (__Ecoli_panGEMs__PLIPA1G180pp)
   H2O + Phosphatidylglycerol (dioctadecanoyl, n-C18:0) => 2-Acyl-sn-glycero-3-phosphoglycerol (n-C18:0) + hydron + octadecanoate  (periplasm)
   Genes: DBMFNDLI_01481

438. Phospholipase A2 (phosphatidylglycerol, n-C18:0) (periplasm) (__Ecoli_panGEMs__PLIPA2G180pp)
   H2O + Phosphatidylglycerol (dioctadecanoyl, n-C18:0) => 1-octadecanoyl-sn-glycero-3-phospho-(1'-sn-glycerol)(1-) + hydron + octadecanoate  (periplasm)
   Genes: DBMFNDLI_01481

439. Cardiolipin synthase (periplasmic, n-C18:1) (__Ecoli_panGEMs__CLPNS181pp)
   2 Phosphatidylglycerol (dioctadec-11-enoyl, n-C18:1) <=> Cardiolipin (tetraoctadec-11-enoyl, n-C18:1) + glycerol  (periplasm)
   Genes: DBMFNDLI_04835 or DBMFNDLI_04248

440. Cardiolipin hydrolase (periplasm, n-C18:1) (__Ecoli_panGEMs__CLPNH181pp)
   Cardiolipin (tetraoctadec-11-enoyl, n-C18:1) + H2O => hydron + 1,2-dioctadec-11-enoyl-sn-glycerol 3-phosphate + Phosphatidylglycerol (dioctadec-11-enoyl, n-C18:1)  (periplasm)

441. Phospholipase A1 (phosphatidate, n-C18:1) (periplasm) (__Ecoli_panGEMs__PLIPA1A181pp)
   H2O + 1,2-dioctadec-11-enoyl-sn-glycerol 3-phosphate => 2-octadec-11-enoyl-sn-glycerol 3-phosphate + oleate  (periplasm)
   Genes: DBMFNDLI_01481

442. Phospholipase A2 (phosphatidate, n-C18:1) (periplasm) (__Ecoli_panGEMs__PLIPA2A181pp)
   H2O + 1,2-dioctadec-11-enoyl-sn-glycerol 3-phosphate => 1-octadec-11-enoyl-sn-glycerol 3-phosphate + hydron + oleate  (periplasm)
   Genes: DBMFNDLI_01481

443. Lysophospholipase L1 (2-acylglycerophosphotidate, n-C18:1) (periplasm) (__Ecoli_panGEMs__LPLIPAL1A181pp)
   1-octadec-11-enoyl-sn-glycerol 3-phosphate + H2O => sn-glycerol 3-phosphate(2-) + hydron + oleate  (periplasm)
   Genes: DBMFNDLI_00346

444. Phosphatidate phosphatase (periplasmic, n-C18:1) (__Ecoli_panGEMs__PAPA181pp)
   H2O + 1,2-dioctadec-11-enoyl-sn-glycerol 3-phosphate => 1,2-di-[(11Z)-octadecenoyl]glycerol + phosphate  (periplasm)
   Genes: DBMFNDLI_04880

445. Phospholipase A1 (phosphatidylglycerol, n-C18:1) (periplasm) (__Ecoli_panGEMs__PLIPA1G181pp)
   H2O + Phosphatidylglycerol (dioctadec-11-enoyl, n-C18:1) => 2-Acyl-sn-glycero-3-phosphoglycerol (n-C18:1) + hydron + oleate  (periplasm)
   Genes: DBMFNDLI_01481

446. Phospholipase A2 (phosphatidylglycerol, n-C18:1) (periplasm) (__Ecoli_panGEMs__PLIPA2G181pp)
   H2O + Phosphatidylglycerol (dioctadec-11-enoyl, n-C18:1) => 1-Acyl-sn-glycero-3-phosphoglycerol (n-C18:1) + hydron + oleate  (periplasm)
   Genes: DBMFNDLI_01481

447. Lysophospholipase L1 (2-acylglycerophosphoglycerol, n-C18:1) (periplasm) (__Ecoli_panGEMs__LPLIPAL1G181pp)
   1-Acyl-sn-glycero-3-phosphoglycerol (n-C18:1) + H2O => sn-glycero-3-phosphoglycerol(1-) + hydron + oleate  (periplasm)
   Genes: DBMFNDLI_00346

448. Cardiolipin synthase (periplasmic, n-C12:0) (__Ecoli_panGEMs__CLPNS120pp)
   2 Phosphatidylglycerol (didodecanoyl, n-C12:0) <=> Cardiolipin (tetradodecanoyl, n-C12:0) + glycerol  (periplasm)
   Genes: DBMFNDLI_04248 or DBMFNDLI_04835

449. Cardiolipin hydrolase (periplasm, n-C12:0) (__Ecoli_panGEMs__CLPNH120pp)
   Cardiolipin (tetradodecanoyl, n-C12:0) + H2O => hydron + 1,2-didodecanoyl-sn-glycerol 3-phosphate + Phosphatidylglycerol (didodecanoyl, n-C12:0)  (periplasm)

450. Phosphatidate phosphatase (periplasmic, n-C12:0) (__Ecoli_panGEMs__PAPA120pp)
   H2O + 1,2-didodecanoyl-sn-glycerol 3-phosphate => 1,2-dilauroyl-sn-glycerol + phosphate  (periplasm)
   Genes: DBMFNDLI_04880

451. Phospholipase A2 (phosphatidate, n-C12:0) (periplasm) (__Ecoli_panGEMs__PLIPA2A120pp)
   H2O + 1,2-didodecanoyl-sn-glycerol 3-phosphate => 1-lauroyl-sn-glycerol 3-phosphate(2-) + dodecanoate + hydron  (periplasm)
   Genes: DBMFNDLI_01481

452. Phospholipase A1 (phosphatidate, n-C12:0) (periplasm) (__Ecoli_panGEMs__PLIPA1A120pp)
   H2O + 1,2-didodecanoyl-sn-glycerol 3-phosphate => 2-dodecanoyl-sn-glycerol 3-phosphate + dodecanoate  (periplasm)
   Genes: DBMFNDLI_01481

453. Phospholipase A1 (phosphatidylglycerol, n-C12:0) (periplasm) (__Ecoli_panGEMs__PLIPA1G120pp)
   H2O + Phosphatidylglycerol (didodecanoyl, n-C12:0) => 2-Acyl-sn-glycero-3-phosphoglycerol (n-C12:0) + dodecanoate + hydron  (periplasm)
   Genes: DBMFNDLI_01481

454. Phospholipase A2 (phosphatidylglycerol, n-C12:0) (periplasm) (__Ecoli_panGEMs__PLIPA2G120pp)
   H2O + Phosphatidylglycerol (didodecanoyl, n-C12:0) => 1-Acyl-sn-glycero-3-phosphoglycerol (n-C12:0) + dodecanoate + hydron  (periplasm)
   Genes: DBMFNDLI_01481

455. Lysophospholipase L1 (2-acylglycerophosphoglycerol, n-C12:0) (periplasm) (__Ecoli_panGEMs__LPLIPAL1G120pp)
   1-Acyl-sn-glycero-3-phosphoglycerol (n-C12:0) + H2O => dodecanoate + sn-glycero-3-phosphoglycerol(1-) + hydron  (periplasm)
   Genes: DBMFNDLI_00346

456. Cardiolipin synthase (periplasmic, n-C16:0) (__Ecoli_panGEMs__CLPNS160pp)
   2 Phosphatidylglycerol (dihexadecanoyl, n-C16:0) <=> Cardiolipin (tetrahexadecanoyl, n-C16:0) + glycerol  (periplasm)
   Genes: DBMFNDLI_04248 or DBMFNDLI_04835

457. Cardiolipin hydrolase (periplasm, n-C16:0) (__Ecoli_panGEMs__CLPNH160pp)
   Cardiolipin (tetrahexadecanoyl, n-C16:0) + H2O => hydron + 1,2-dihexadecanoyl-sn-glycerol-3-phosphate(2-) + Phosphatidylglycerol (dihexadecanoyl, n-C16:0)  (periplasm)

458. Apolipoprotein N-acyltransferase (phosphatidylglycerol, periplasm) (__Ecoli_panGEMs__ALPATG160pp)
   Applipoprotein + Phosphatidylglycerol (dihexadecanoyl, n-C16:0) => 2-Acyl-sn-glycero-3-phosphoglycerol (n-C16:0) + Lipoprotein  (periplasm)
   Genes: DBMFNDLI_03238 and DBMFNDLI_00149

459. Phospholipase A2 (phosphatidylglycerol, n-C16:0) (periplasm) (__Ecoli_panGEMs__PLIPA2G160pp)
   H2O + Phosphatidylglycerol (dihexadecanoyl, n-C16:0) => 1-hexadecanoyl-sn-glycero-3-phospho-(1'-sn-glycerol)(1-) + hydron + hexadecanoate  (periplasm)
   Genes: DBMFNDLI_01481

460. Phospholipase A1 (phosphatidylglycerol, n-C16:0) (periplasm) (__Ecoli_panGEMs__PLIPA1G160pp)
   H2O + Phosphatidylglycerol (dihexadecanoyl, n-C16:0) => 2-Acyl-sn-glycero-3-phosphoglycerol (n-C16:0) + hydron + hexadecanoate  (periplasm)
   Genes: DBMFNDLI_01481

461. Phospholipase A1 (phosphatidate, n-C16:0) (periplasm) (__Ecoli_panGEMs__PLIPA1A160pp)
   H2O + 1,2-dihexadecanoyl-sn-glycerol-3-phosphate(2-) => 2-hexadecanoyl-sn-glycerol 3-phosphate + hexadecanoate  (periplasm)
   Genes: DBMFNDLI_01481

462. Cardiolipin synthase (periplasmic, n-C16:1) (__Ecoli_panGEMs__CLPNS161pp)
   2 Phosphatidylglycerol (dihexadec-9-enoyl, n-C16:1) <=> Cardiolipin (tetrahexadec-9-enoyl, n-C16:1) + glycerol  (periplasm)
   Genes: DBMFNDLI_04835 or DBMFNDLI_04248

463. Cardiolipin hydrolase (periplasm, n-C16:1) (__Ecoli_panGEMs__CLPNH161pp)
   Cardiolipin (tetrahexadec-9-enoyl, n-C16:1) + H2O => hydron + 1,2-dihexadec-9-enoyl-sn-glycerol 3-phosphate + Phosphatidylglycerol (dihexadec-9-enoyl, n-C16:1)  (periplasm)

464. Phosphatidate phosphatase (periplasmic, n-C16:1) (__Ecoli_panGEMs__PAPA161pp)
   H2O + 1,2-dihexadec-9-enoyl-sn-glycerol 3-phosphate => 1,2-di-palmitoleoyl-2-sn-glycerol + phosphate  (periplasm)
   Genes: DBMFNDLI_04880

465. Phospholipase A2 (phosphatidate, n-C16:1) (periplasm) (__Ecoli_panGEMs__PLIPA2A161pp)
   H2O + 1,2-dihexadec-9-enoyl-sn-glycerol 3-phosphate => 1-hexadec-9-enoyl-sn-glycerol 3-phosphate + hydron + palmitoleate  (periplasm)
   Genes: DBMFNDLI_01481

466. Lysophospholipase L1 (2-acylglycerophosphotidate, n-C16:1) (periplasm) (__Ecoli_panGEMs__LPLIPAL1A161pp)
   1-hexadec-9-enoyl-sn-glycerol 3-phosphate + H2O => sn-glycerol 3-phosphate(2-) + hydron + palmitoleate  (periplasm)
   Genes: DBMFNDLI_00346

467. Phospholipase A1 (phosphatidate, n-C16:1) (periplasm) (__Ecoli_panGEMs__PLIPA1A161pp)
   H2O + 1,2-dihexadec-9-enoyl-sn-glycerol 3-phosphate => 2-hexadec-9-enoyl-sn-glycerol 3-phosphate + palmitoleate  (periplasm)
   Genes: DBMFNDLI_01481

468. Phospholipase A1 (phosphatidylglycerol, n-C16:1) (periplasm) (__Ecoli_panGEMs__PLIPA1G161pp)
   H2O + Phosphatidylglycerol (dihexadec-9-enoyl, n-C16:1) => 2-Acyl-sn-glycero-3-phosphoglycerol (n-C16:1) + hydron + palmitoleate  (periplasm)
   Genes: DBMFNDLI_01481

469. Phospholipase A2 (phosphatidylglycerol, n-C16:1) (periplasm) (__Ecoli_panGEMs__PLIPA2G161pp)
   H2O + Phosphatidylglycerol (dihexadec-9-enoyl, n-C16:1) => 1-Acyl-sn-glycero-3-phosphoglycerol (n-C16:1) + hydron + palmitoleate  (periplasm)
   Genes: DBMFNDLI_01481

470. Lysophospholipase L1 (2-acylglycerophosphoglycerol, n-C16:1) (periplasm) (__Ecoli_panGEMs__LPLIPAL1G161pp)
   1-Acyl-sn-glycero-3-phosphoglycerol (n-C16:1) + H2O => sn-glycero-3-phosphoglycerol(1-) + hydron + palmitoleate  (periplasm)
   Genes: DBMFNDLI_00346

471. Cardiolipin synthase (periplasmic, n-C14:1) (__Ecoli_panGEMs__CLPNS141pp)
   2 Phosphatidylglycerol (ditetradec-7-enoyl, n-C14:1) <=> Cardiolipin (tetratetradec-7-enoyl, n-C14:1) + glycerol  (periplasm)
   Genes: DBMFNDLI_04835 or DBMFNDLI_04248

472. Cardiolipin hydrolase (periplasm, n-C14:1) (__Ecoli_panGEMs__CLPNH141pp)
   Cardiolipin (tetratetradec-7-enoyl, n-C14:1) + H2O => hydron + 1,2-ditetradec-7-enoyl-sn-glycerol 3-phosphate + Phosphatidylglycerol (ditetradec-7-enoyl, n-C14:1)  (periplasm)

473. Phosphatidate phosphatase (periplasmic, n-C14:1) (__Ecoli_panGEMs__PAPA141pp)
   H2O + 1,2-ditetradec-7-enoyl-sn-glycerol 3-phosphate => 1,2-di-(7Z-tetradecenoyl)-sn-glycerol + phosphate  (periplasm)
   Genes: DBMFNDLI_04880

474. Phospholipase A2 (phosphatidate, n-C14:1) (periplasm) (__Ecoli_panGEMs__PLIPA2A141pp)
   H2O + 1,2-ditetradec-7-enoyl-sn-glycerol 3-phosphate => 1-tetradec-7-enoyl-sn-glycerol 3-phosphate + hydron + myristoleate  (periplasm)
   Genes: DBMFNDLI_01481